Path2Models BMID000000141071: Riboflavin metabolism
Organism: Corynebacterium efficiens (strain DSM 44549 / YS-314 / AJ 12310 / JCM 11189 / NBRC 100395)
13 reactions and 12 genes.
The model assigns no subsystems; reactions are grouped by the KEGG pathway of their KEGG reaction, so a group may be only a fragment of its pathway. Arrows are two-way because the pipeline did not curate directions.

reaction | equation | compartment | EC | gene rule | PMID
MNXR15031_i: Hydroquinone:oxygen oxidoreductase | 2 H2O + 2 1,4-benzoquinone <-> 2 hydroquinone + dioxygen | intracellular | 1.14.18.1 | CE1756 | -
MNXR55426_i: ATP:FMN adenylyltransferase | H(+) + ATP + flavin mononucleotide <-> diphosphate(3-) + FAD | intracellular | 2.7.7.2 | CE1871 or MetaCyc_GJW8_1907_MONOMER | -
MNXR2835_i: GTP 7,8-8,9-dihydrolase (diphosphate-forming) | 3 H2O + GTP <-> 2 H(+) + diphosphate(3-) + formate + 2,5-diamino-4-hydroxy-6-(5-phosphonatoribosylamino)pyrimidine(3-) | intracellular | 3.5.4.25 | CE1714 or MetaCyc_GJW8_1743_MONOMER | -
MNXR1583_i: 2,5-Diamino-6-hydroxy-4-(5-phosphoribosylamino)-pyrimidine 2-aminohydrolase | H(+) + H2O + 2,5-diamino-4-hydroxy-6-(5-phosphonatoribosylamino)pyrimidine(3-) <-> NH4(+) + 5-amino-6-(5-phospho-D-ribosylamino)uracil | intracellular | 3.5.4.26 | CE1716 or MetaCyc_GJW8_1745_MONOMER | -
MNXR745_i: 5-amino-6-(5-phosphoribitylamino)uracil:NADP+ 1'-oxidoreductase | H(+) + 5-amino-6-(5-phospho-D-ribosylamino)uracil + NADPH <-> 5-amino-6-(5-phospho-D-ribitylamino)uracil + NADP(+) | intracellular | 1.1.1.193 | CE1716 or MetaCyc_GJW8_1745_MONOMER | -
MNXR4352_i: R07280 | 5-amino-6-(D-ribitylamino)uracil + phosphate <-> 5-amino-6-(5-phospho-D-ribitylamino)uracil + H2O | intracellular | 3.1.3.- | - | -
MNXR55424_i: FMNH2:NADP+ oxidoreductase | 2 H(+) + flavin mononucleotide + NADPH <-> FMNH2 + NADP(+) | intracellular | 1.5.1.-, 1.5.1.29, 1.5.1.38, 1.5.1.39 | CE1759 | -
MNXR55427_i: FMNH2:NAD+ oxidoreductase | 2 H(+) + NADH(2-) + flavin mononucleotide <-> FMNH2 + NAD(+) | intracellular | 1.5.1.-, 1.5.1.29, 1.5.1.39, 1.5.1.41, 1.5.1.42 | CE1759 | -
MNXR55201_i: D-ribulose 5-phosphate formate-lyase (L-3,4-dihydroxybutan-2-one 4-phosphate-forming) | H(+) + 1-deoxy-L-glycero-tetrulose 4-phosphate + formate <-> D-ribulose 5-phosphate(2-) | intracellular | 4.1.99.12 | CE1714 or MetaCyc_GJW8_1743_MONOMER | -
MNXR55877_i: ATP:riboflavin 5'-phosphotransferase | H(+) + flavin mononucleotide + ADP <-> riboflavin + ATP | intracellular | 2.7.1.26 | CE1871 or MetaCyc_GJW8_1907_MONOMER | -
MNXR4584_i: 6,7-Dimethyl-8-(1-D-ribityl)lumazine:6,7-dimethyl-8-(1-D-ribityl)lumazine 2,3-butanediyltransferase | H(+) + riboflavin + 5-amino-6-(D-ribitylamino)uracil <-> H(+) + 2 6,7-dimethyl-8-(1-D-ribityl)lumazine | intracellular | 2.5.1.9 | CE1715 or MetaCyc_GJW8_1742_MONOMER or MetaCyc_GJW8_1744_MONOMER | -
MNXR55878_i: 5-amino-6-(D-ribitylamino)uracil butanedionetransferase | H(+) + 6,7-dimethyl-8-(1-D-ribityl)lumazine + 2 H2O + phosphate <-> H(+) + 1-deoxy-L-glycero-tetrulose 4-phosphate + 5-amino-6-(D-ribitylamino)uracil | intracellular | 2.5.1.78, 2.5.1.9 | CE1713 or MetaCyc_GJW8_1742_MONOMER | -
MNXR57281_i: CTP:riboflavin 5'-phosphotransferase | H(+) + CDP + flavin mononucleotide <-> riboflavin + CTP(3-) | intracellular | 2.7.1.161 | CE1871 | -